AGORA2 Clostridium botulinum E1 str BoNT E Beluga: Exchange/demand reaction
Organism: Clostridium botulinum E1 str BoNT E Beluga
192 reactions and 119 genes.

reaction | equation | compartment | EC | gene rule | PMID
Demand for ATP, Cytosolic | ATP + H2O -> ADP + H+ + phosphate | cytosol | - | - | -
DNA replication | -> DNA replication | cytosol | - | (g.2143.peg.1176 or g.2143.peg.854) and (g.2143.peg.2759) and (g.2143.peg.223) and (g.2143.peg.2312 or g.2143.peg.3605) and (g.2143.peg.452 or g.2143.peg.3085 or g.2143.peg.369 or g.2143.peg.3176 or g.2143.peg.246) and (g.2143.peg.2839) and (g.2143.peg.3488) and (g.2143.peg.2560) and (g.2143.peg.2912) and (g.2143.peg.2301) and (g.2143.peg.2981 or g.2143.peg.3177 or g.2143.peg.382) and (g.2143.peg.660) and (g.2143.peg.1451 or g.2143.peg.1679) and (g.2143.peg.2782) and (g.2143.peg.1327) and (g.2143.peg.604) and (g.2143.peg.2806) and (g.2143.peg.3587) and (g.2143.peg.3308) and (g.2143.peg.2385) and (g.2143.peg.1186) and (g.2143.peg.3657) | -
Protein biosynthesis | -> Protein biosynthesis | cytosol | - | (g.2143.peg.2743) and (g.2143.peg.2909) and (g.2143.peg.2049) and (g.2143.peg.2723) and (g.2143.peg.2488) and (g.2143.peg.2087) and (g.2143.peg.953) and (g.2143.peg.2082) and (g.2143.peg.642) and (g.2143.peg.2264) and (g.2143.peg.3720) and (g.2143.peg.2261) and (g.2143.peg.2175) and (g.2143.peg.1000) and (g.2143.peg.1364) and (g.2143.peg.2362) and (g.2143.peg.2361) and (g.2143.peg.2422) and (g.2143.peg.2937) and (g.2143.peg.2509) and (g.2143.peg.1554) and (g.2143.peg.2051) and (g.2143.peg.1065) and (g.2143.peg.2508) and (g.2143.peg.2801) and (g.2143.peg.1124) and (g.2143.peg.2625) and (g.2143.peg.2042) and (g.2143.peg.2976) and (g.2143.peg.2452) and (g.2143.peg.1227 or g.2143.peg.2777) and (g.2143.peg.2985) and (g.2143.peg.2153) and (g.2143.peg.2751) and (g.2143.peg.2344) and (g.2143.peg.2687) and (g.2143.peg.2314) and (g.2143.peg.2859) and (g.2143.peg.2443) and (g.2143.peg.2929) and (g.2143.peg.869) and (g.2143.peg.811) and (g.2143.peg.2922) and (g.2143.peg.2919) and (g.2143.peg.1127) and (g.2143.peg.2504) and (g.2143.peg.2208) and (g.2143.peg.2167) and (g.2143.peg.2995) and (g.2143.peg.2024) and (g.2143.peg.2117) and (g.2143.peg.2437) and (g.2143.peg.2990) and (g.2143.peg.583) and (g.2143.peg.2737) and (g.2143.peg.3693) and (g.2143.peg.1406) and (g.2143.peg.11) and (g.2143.peg.2803) and (g.2143.peg.1338) and (g.2143.peg.3180) and (g.2143.peg.522) and (g.2143.peg.2616) and (g.2143.peg.1197) and (g.2143.peg.2621) and (g.2143.peg.2225) and (g.2143.peg.2640) and (g.2143.peg.1421) and (g.2143.peg.2409) and (g.2143.peg.2942) and (g.2143.peg.2207) and (g.2143.peg.3423) and (g.2143.peg.2538) and (g.2143.peg.2350) | -
RNA transcription | -> RNA transcription | cytosol | - | (g.2143.peg.2131) and (g.2143.peg.3132) and (g.2143.peg.1478) and (g.2143.peg.2819 or g.2143.peg.2767) and (g.2143.peg.2100 or g.2143.peg.1086) and (g.2143.peg.2885) and (g.2143.peg.1473) and (g.2143.peg.3278) and (g.2143.peg.1048) and (g.2143.peg.2838) and (g.2143.peg.2288) | -
Boundary reactions, cytosol, leaves the system: 5-Methylthio-D-ribose; Hydroquinone; Sodium; Biotin; 5-Deoxyadenosine; L-homocysteine; teichuronic acid (GlcA + GalNac, 45 repeating unit).
Boundary reactions, cytosol, both ways: 4,5-dihydroxy-2,3-pentanedione; Produced biomass; Peptidoglycan polymer (n-1 subunits); Ubiquinone-8; Sulfur.
Boundary reactions, extracellular space, both ways: Propane-1,3-diol; 1,5-Diaminopentane; 2-Demethylmenaquinone 8; 4-Aminobenzoate; 4-hydroxyphenylacetate; 5-Aminopentanoate; 5-Aminosalicylic Acid (Mesalamine); L-cysteate(1-); 4-Aminobenzoyl-Beta-Alanine; Acetate; Acetoacetate; Acetaldehyde; N-acetyl-D-glucosamine; Adenosine; Adenosylcobalamin; D-alanine; L-alanine; L-alanyl-L-aspartate; L-alanyl-L-glutamine; L-alanyl-L-glutamate; L-alanylglycine; L-alanyl-L-histidine; L-alanyl-L-leucine; L-alanyl-L-threonine; L-arabinose; Arbutin; L-arginine; L-aspartate; Biotin; Butyrate; butanesulfonate; Balsalazide; calcium(2+); Cob(I)alamin; Cob(II)alamin; Cadmium; cellobiose; L-cysteinylglycine; Choline; Chloride; Carbon dioxide; Co2+; chromate; Cu2+; L-cysteine; Cytidine; 2-deoxyadenosine; Deoxycytidine; Dextrin; Gemcitabine; 2,2-Difluorodeoxyuridine; Deoxyguanosine; 5,6-Dihydro-5-fluorouracil; Deoxyinosine; 2-deoxy-D-ribose; Deoxyuridine; Ethanolamine; ethanesulfonate; Ethanol; Fe2+; Fe3+; Ferrichrome; Folate; Formate; D-Fructose; L-Fucose 1-phosphate; Fumarate; D-Glucose 6-phosphate; D-Galactose; galactitol; D-Glucosamine; glycolaldehyde; D-glucose; L-glutamine; L-glutamate; Glycine; Glycyl-L-asparagine; Glycyl-L-aspartate; glycine betaine; Glycerol; Glycerol 3-phosphate; Gly-Cys; Glycyl-L-glutamine; Glycyl-L-glutamate; Glycylleucine; Glycyl-L-methionine; Glycylphenylalanine; Glycylproline; Glycyl-L-tyrosine; Guanine; proton; Hydrogen; Water; Hydrogen sulfide; hexanesulfonate; Hg2+; L-histidine; Hypoxanthine; L-isoleucine; indole-3-acetate; Inosine; Isethionic acid; potassium; L-lactate; L-leucine; L-lysine; Maltose; Maltohexaose; maltotriose; D-Mannose; D-Mannose 6-phosphate; L-methionine; L-methionyl-L-alanine; magnesium; Mn2+; D-Mannitol; Molybdate; 3-(n-Morpholino)Propanesulfonic Acid; Menaquinone 8; methanesulfonate; Sodium; Nicotinate; Nicotinamide; Neoprontosil; Ammonium; Nitrite; Nitrate; O2; octadecanoate (n-C18:0); Olsalazine; phenylacetate; Lead; p-Cresol; L-phenylalanine; Protoheme; hydrogenphosphate; (R)-Pantothenate; Diphosphate; L-proline; Prontosil; Putrescine; Pyridoxamine; Pyridoxal; Pyridoxine; Ubiquinone-8; D-ribose; Riboflavin; Salicin; Sulfanilamide; D-glucitol.
Boundary reactions, extracellular space, both ways: L-serine; Siroheme; sulfate; Spermidine; Sulfasalazine; starch, structure 1 (1,6-{7[1,4-Glc], 4[1,4-Glc]}); starch, structure 2 (1,6-{2[1,4-Glc], [1,4-Glc]}); Succinate; Sucrose; sulfoacetate; Sulfapyridine; 1,2,4-Triaminobenzene; Taurine; Thiamin; L-threonine; Thymidine; trimethylamine; Trehalose; L-tryptophan; L-tyrosine; uracil; Urea; Uridine; L-valine; Xanthine; Zinc.